Beta-alanine metabolism in Enterococcus faecalis ATCC 29212
Subsystem of AGORA2 Enterococcus faecalis ATCC 29212, a genome-scale metabolic model of Enterococcus faecalis ATCC 29212, version 2.01. It holds 6 reactions and 11 genes.

reaction | equation | compartment | EC | gene rule | PMID
ABUTD: Aminobutyraldehyde Dehydrogenase | 4-Aminobutanal + H2O + NAD+ -> 4-Aminobutanoate + 2 H+ + NADH | cytosol | 1.2.1.-, 1.2.1.19, 1.2.1.3 | (WP_002357511.1 or WP_002361555.1) or (WP_010713505.1 or BQ6123_RS00675) | -
ABUTR: 4-Aminobutyraldehyde:nad[c]+ oxidoreductase | 4-Aminobutanal + H2O + NADP+ <-> 4-Aminobutanoate + 2 H+ + NADPH | cytosol | 1.2.1.3 | WP_002361555.1 or WP_002357511.1 | -
ASP1DC: Aspartate 1-Decarboxylase | L-aspartate + H+ -> beta-alanine + CO2 | cytosol | 4.1.1.11, 4.1.1.15 | 1201292.3.1006.peg | -
CEBALAOR: N-(D-1-carboxyethyl)-beta-alanine:NAD+ oxidoreductase(beta-alanine-forming) | beta-Alanopine + H2O + NAD+ <-> beta-alanine + H+ + NADH + Pyruvate | cytosol | - | BQ6123_RS02295 or WP_002360302.1 | -
NABALAAH: N-Acetyl-beta-alanine amidohydrolase | H2O + N-Acetyl-beta-alanine <-> Acetate + beta-alanine | cytosol | - | BQ6123_RS12970 or BQ6123_RS01355 or WP_002409180.1 or WP_002357814.1 | -
BAMPPALDOX: Beta-Aminopropion Aldehyde:NAD+ Oxidoreductase | beta-Aminopropion aldehyde + H2O + NAD+ -> beta-alanine + 2 H+ + NADH | cytosol | - | WP_002361555.1 or WP_002357511.1 | -